A KEGG organism pathway
Organism: Ralstonia solanacearum Po82 (Prokaryotes > Bacteria > Betaproteobacteria > Ralstonia)
The steps and any description are KEGG's general ones. This genome's genes are matched to them by orthology.

Interactions and regulation (reference wiring, genes placed by orthology):
  Key: -> activation, -| inhibition, => induced expression, =| repressed expression, --- binding, -+- dissociation, ..> indirect effect, -/- lost interaction, ... state change.
  RSPO_c00285 [fhaB] group (RSPO_c00285 [fhaB], RSPO_c01275 [fhaB], RSPO_m00437 [fhaB], RSPO_m00795 [fhaB], RSPO_m00925 [fhaB]) is linked to Glycolipid (relation type not given)

Genes:
  fimD (RSPO_m00451): SefC [K07347]
  hlyC (RSPO_m00924): cytolysin-activating lysine-acyltransferase [K07389; EC 2.3.1.-]
  emrA (RSPO_m00305): typeIsecretion system protein [K11003]
  cyaB (RSPO_m00306): type I (cyclolysin-type) secretion system ATP-binding component [K11004]
  tolC (RSPO_c02674): type I secretion outer membrane protein, tolc [K12340]
  tolC (RSPO_m00304): type I secretion outer membrane protein, tolc [K12340]
  RSPO_m00618: putative outer membrane efflux protein [K12340]
  RSPO_c00285: hemagglutinin-related protein [K15125]
  RSPO_c01275: hemagglutinin-related protein [K15125]
  RSPO_m00437: putative hemagglutinin-related protein [K15125]
  RSPO_m00795: hemagglutinin-related protein [K15125]
  RSPO_m00925: Probable hemagglutinin-related protein [K15125]

This pathway is Pertussis - Ralstonia solanacearum Po82.
KEGG pathway rsn05133
Class: Human Diseases > Infectious disease: bacterial
